Fatty acid metabolism - Elusimicrobium posterum
KEGG pathway epm01212
Organism: Elusimicrobium posterum (Prokaryotes > Bacteria > Elusimicrobiota > Elusimicrobium)
Projected from a reference pathway through KEGG orthologs, so not all of it need apply to this organism.
Only part of this genome's gene assignments is listed here.
Class: Pathway map

[Reactions]
- Acetyl-[acyl-carrier protein] + Malonyl-[acyl-carrier protein] => Acetoacetyl-[acp]. Acetyl-[acyl-carrier protein] + Malonyl-[acyl-carrier protein] <=> Acetoacetyl-[acp] + CO2 + Acyl-carrier protein (R04355, EC 2.3.1.179). Catalysed by 3-oxoacyl-[acyl-carrier-protein] synthase II: Dip510_001045.
- Butyryl-[acp] + Malonyl-[acyl-carrier protein] => 3-Oxohexanoyl-[acp]. Butyryl-[acp] + Malonyl-[acyl-carrier protein] <=> 3-Oxohexanoyl-[acp] + CO2 + Acyl-carrier protein (R04952, EC 2.3.1.179). Catalysed by 3-oxoacyl-[acyl-carrier-protein] synthase II: Dip510_001045.
- Hexanoyl-[acp] + Malonyl-[acyl-carrier protein] => 3-Oxooctanoyl-[acp]. Hexanoyl-[acp] + Malonyl-[acyl-carrier protein] <=> 3-Oxooctanoyl-[acp] + CO2 + Acyl-carrier protein (R04957, EC 2.3.1.179). Catalysed by 3-oxoacyl-[acyl-carrier-protein] synthase II: Dip510_001045.
- Octanoyl-[acp] + Malonyl-[acyl-carrier protein] => 3-Oxodecanoyl-[acp]. Octanoyl-[acp] + Malonyl-[acyl-carrier protein] <=> 3-Oxodecanoyl-[acp] + CO2 + Acyl-carrier protein (R04960, EC 2.3.1.179). Catalysed by 3-oxoacyl-[acyl-carrier-protein] synthase II: Dip510_001045.
- Decanoyl-[acp] + Malonyl-[acyl-carrier protein] => 3-Oxododecanoyl-[acp]. Decanoyl-[acp] + Malonyl-[acyl-carrier protein] <=> 3-Oxododecanoyl-[acp] + CO2 + Acyl-carrier protein (R04963, EC 2.3.1.179). Catalysed by 3-oxoacyl-[acyl-carrier-protein] synthase II: Dip510_001045.
- Dodecanoyl-[acyl-carrier protein] + Malonyl-[acyl-carrier protein] => 3-Oxotetradecanoyl-[acp]. Dodecanoyl-[acyl-carrier protein] + Malonyl-[acyl-carrier protein] <=> 3-Oxotetradecanoyl-[acp] + CO2 + Acyl-carrier protein (R04726, EC 2.3.1.179). Catalysed by 3-oxoacyl-[acyl-carrier-protein] synthase II: Dip510_001045.
- Tetradecanoyl-[acp] + Malonyl-[acyl-carrier protein] => 3-Oxohexadecanoyl-[acp]. Tetradecanoyl-[acp] + Malonyl-[acyl-carrier protein] <=> 3-Oxohexadecanoyl-[acp] + CO2 + Acyl-carrier protein (R04968, EC 2.3.1.179). Catalysed by 3-oxoacyl-[acyl-carrier-protein] synthase II: Dip510_001045.
- Acetyl-CoA => Malonyl-CoA. ATP + Acetyl-CoA + HCO3- <=> ADP + Orthophosphate + Malonyl-CoA (R00742, EC 6.4.1.2). Catalysed by acetyl-CoA carboxylase, biotin carboxylase subunit: Dip510_001026.
- Hexadecanoyl-[acp] => 3-Oxostearoyl-[acp]. Hexadecanoyl-[acp] + Malonyl-[acyl-carrier protein] <=> 3-Oxostearoyl-[acp] + Acyl-carrier protein + CO2 (R07762, EC 2.3.1.179). Catalysed by 3-oxoacyl-[acyl-carrier-protein] synthase II: Dip510_001045.
